A KEGG organism pathway
Organism: Streptomyces sp. SM17 (Prokaryotes > Bacteria > Actinomycetota > Streptomyces)
Projected from a reference pathway through KEGG orthologs, so not all of it need apply to this organism.
Only part of this genome's gene assignments is listed here.

Reactions:
4-Methyl-2-oxopentanoate + Thiamin diphosphate => 3-Methyl-1-hydroxybutyl-ThPP. 4-Methyl-2-oxopentanoate + Thiamin diphosphate <=> 3-Methyl-1-hydroxybutyl-ThPP + CO2 (R07601, EC 1.2.4.4). Catalysed by 2-oxoisovalerate dehydrogenase E1 component subunit alpha: pdhA (B9S66_14470), pdhA (B9S66_14535).
3-Methyl-1-hydroxybutyl-ThPP + Enzyme N6-(lipoyl)lysine <=> [Dihydrolipoyllysine-residue (2-methylpropanoyl)transferase] S-(3-methylbutanoyl)dihydrolipoyllysine + Thiamin diphosphate (R07602, EC 1.2.4.4). Catalysed by 2-oxoisovalerate dehydrogenase E1 component subunit alpha: pdhA.
Enzyme N6-(dihydrolipoyl)lysine => Enzyme N6-(lipoyl)lysine. Enzyme N6-(dihydrolipoyl)lysine + NAD+ <=> Enzyme N6-(lipoyl)lysine + NADH + H+ (R07618, EC 1.8.1.4). Catalysed by dihydrolipoyl dehydrogenase: lpdA (B9S66_06320), lpdA (B9S66_26450).
3-Methyl-2-oxobutanoic acid + Thiamin diphosphate => 2-Methyl-1-hydroxypropyl-ThPP. 3-Methyl-2-oxobutanoic acid + Thiamin diphosphate <=> 2-Methyl-1-hydroxypropyl-ThPP + CO2 (R07599, EC 1.2.4.4). Catalysed by 2-oxoisovalerate dehydrogenase E1 component subunit alpha: pdhA.
2-Methyl-1-hydroxypropyl-ThPP + Enzyme N6-(lipoyl)lysine <=> [Dihydrolipoyllysine-residue (2-methylpropanoyl)transferase] S-(2-methylpropanoyl)dihydrolipoyllysine + Thiamin diphosphate (R07600, EC 1.2.4.4). Catalysed by 2-oxoisovalerate dehydrogenase E1 component subunit alpha: pdhA.
(S)-3-Methyl-2-oxopentanoic acid + Thiamin diphosphate => 2-Methyl-1-hydroxybutyl-ThPP. (S)-3-Methyl-2-oxopentanoic acid + Thiamin diphosphate <=> 2-Methyl-1-hydroxybutyl-ThPP + CO2 (R07603, EC 1.2.4.4). Catalysed by 2-oxoisovalerate dehydrogenase E1 component subunit alpha: pdhA.
Enzyme N6-(lipoyl)lysine + 2-Methyl-1-hydroxybutyl-ThPP => [Dihydrolipoyllysine-residue (2-methylpropanoyl)transferase] S-(2-methylbutanoyl)dihydrolipoyllysine + Thiamin diphosphate. 2-Methyl-1-hydroxybutyl-ThPP + Enzyme N6-(lipoyl)lysine <=> [Dihydrolipoyllysine-residue (2-methylpropanoyl)transferase] S-(2-methylbutanoyl)dihydrolipoyllysine + Thiamin diphosphate (R07604, EC 1.2.4.4). Catalysed by 2-oxoisovalerate dehydrogenase E1 component subunit alpha: pdhA.
Acetyl-CoA <=> Acetoacetyl-CoA. 2 Acetyl-CoA <=> CoA + Acetoacetyl-CoA (R00238, EC 2.3.1.9). Catalysed by acetyl-CoA C-acetyltransferase: B9S66_19805.
L-Valine <=> 3-Methyl-2-oxobutanoic acid. L-Valine + H2O + NAD+ <=> 3-Methyl-2-oxobutanoic acid + Ammonia + NADH + H+ (R01434, EC 1.4.1.23). Catalysed by valine dehydrogenase (NAD+): B9S66_15585.
2-Methyl-3-oxopropanoate => Propanoyl-CoA. 2-Methyl-3-oxopropanoate + CoA + NAD+ <=> Propanoyl-CoA + CO2 + NADH + H+ (R00922, EC 1.2.1.27). Catalysed by malonate-semialdehyde dehydrogenase (acetylating) / methylmalonate-semialdehyde dehydrogenase: mmsA (B9S66_08695).
L-3-Aminoisobutanoate <=> (S)-Methylmalonate semialdehyde. L-3-Aminoisobutanoate + 2-Oxoglutarate <=> (S)-Methylmalonate semialdehyde + L-Glutamate (R04188, EC 2.6.1.22). Catalysed by 4-aminobutyrate aminotransferase / (S)-3-amino-2-methylpropionate transaminase / 5-aminovalerate transaminase: gabT (B9S66_23980).

This pathway is Valine, leucine and isoleucine degradation - Streptomyces sp. SM17.
KEGG pathway stsm00280
Class: Metabolism > Amino acid metabolism
